blankName (saracardoso/Metabolic_Models): Pentose and glucuronate interconversions
Organism: Homo sapiens
15 reactions and 13 genes.

1. MAR04592, EC 1.1.1.21
   D-xylose + H+ + NADPH → NADP+ + xylitol  (cytosol)
   Genes: AKR1B1 or AKR1B10 Closed in the default model.

2. MAR04591, EC 1.1.1.15
   NAD+ + xylitol → H+ + L-xylulose + NADH  (cytosol)
   Genes: PECR or MECR
   Evidence: PMID 13373783

3. MAR04590, EC 1.1.1.10
   H+ + L-xylulose + NADPH → NADP+ + xylitol  (cytosol)
   Genes: DCXR
   Evidence: PMID 28341, 4397414, 6821187

4. MAR04593, EC 1.1.1.9
   NAD+ + xylitol → D-xylulose + H+ + NADH  (cytosol)
   Genes: SORD

5. MAR08342
   H+ + L-xylulose + NADH ⇌ L-arabitol + NAD+  (cytosol)

6. MAR04595, EC 2.7.1.17
   ADP + D-xylulose-5-phosphate + H+ → ATP + D-xylulose  (cytosol)
   Genes: XYLB Closed in the default model.

7. MAR08341, EC 1.1.1.21, 1.1.1.2
   H+ + L-arabinose + NADPH → L-arabitol + NADP+  (cytosol)
   Genes: AKR7A2 or AKR1B1 or AKR1A1

8. MAR08344
   glucuronate + H+ + NADPH ⇌ L-gulonate + NADP+  (endoplasmic reticulum)
   Genes: AKR1A1

9. MAR08352
   3-dehydro-L-gulonate + H+ + NADH → L-gulonate + NAD+  (cytosol)
   Genes: CRYL1 Closed in the default model.

10. MAR06537, EC 1.1.1.2
   glucuronate + H+ + NADPH ⇌ L-gulonate + NADP+  (cytosol)
   Genes: AKR1A1
   Evidence: PMID 1748675

11. MAR08353
   3-dehydro-L-gulonate + H+ → CO2 + L-xylulose  (cytosol) Closed in the default model.

12. MAR08726
   ATP + D-ribulose → ADP + H+ + ribulose-5-phosphate  (cytosol)
   Genes: RBKS

13. MAR08727, EC 2.4.1.117
   H2O + UDP-glucuronate → D-glucuronate 1-phosphate + 2 H+ + UMP  (cytosol)
   Genes: ALG5

14. MAR08728
   D-glucuronate 1-phosphate + H2O → glucuronate + Pi  (cytosol)

15. MAR08729, EC 4.1.1.35
   H2O + UDP-glucuronate → glucuronate + H+ + UDP  (cytosol)
   Genes: UXS1